Biosynthesis of amino acids - Planococcus koreensis
KEGG pathway pkw01230
Organism: Planococcus koreensis (Prokaryotes > Bacteria > Bacilli > Planococcus)
Projected from a reference pathway through KEGG orthologs, so not all of it need apply to this organism.
Only part of this genome's gene assignments is listed here.
Class: Pathway map

Reactions
  (2S,4S)-4-Hydroxy-2,3,4,5-tetrahydrodipicolinate => 2,3,4,5-Tetrahydrodipicolinate. 2,3,4,5-Tetrahydrodipicolinate + NAD+ + H2O <=> (2S,4S)-4-Hydroxy-2,3,4,5-tetrahydrodipicolinate + NADH + H+ (R04198, EC 1.17.1.8). Catalysed by 4-hydroxy-tetrahydrodipicolinate reductase: dapB (ACM1PH_02430).
  (2S,4S)-4-Hydroxy-2,3,4,5-tetrahydrodipicolinate => 2,3,4,5-Tetrahydrodipicolinate. 2,3,4,5-Tetrahydrodipicolinate + NADP+ + H2O <=> (2S,4S)-4-Hydroxy-2,3,4,5-tetrahydrodipicolinate + NADPH + H+ (R04199, EC 1.17.1.8). Catalysed by 4-hydroxy-tetrahydrodipicolinate reductase: dapB.
  2-Phospho-D-glycerate <=> Phosphoenolpyruvate. 2-Phospho-D-glycerate <=> Phosphoenolpyruvate + H2O (R00658, EC 4.2.1.11). Catalysed by enolase 1/2/3: eno (ACM1PH_16680).
  L-Methionine => S-Adenosyl-L-methionine. Orthophosphate + Diphosphate + S-Adenosyl-L-methionine <=> ATP + L-Methionine + H2O (R00177, EC 2.5.1.6). Catalysed by S-adenosylmethionine synthetase: metK (ACM1PH_17405).
  D-Ribulose 5-phosphate + Formaldehyde <=> D-arabino-Hex-3-ulose 6-phosphate (R05338, EC 4.1.2.43). Catalysed by 3-hexulose-6-phosphate synthase: hxlA (ACM1PH_14750).
  Isocitrate => 2-Oxoglutarate. Isocitrate + NADP+ <=> 2-Oxoglutarate + CO2 + NADPH + H+ (R00267, EC 1.1.1.42). Catalysed by isocitrate dehydrogenase: icd (ACM1PH_17905).
  Pyruvate => Oxaloacetate. ATP + Pyruvate + HCO3- <=> ADP + Orthophosphate + Oxaloacetate (R00344, EC 6.4.1.1). Catalysed by pyruvate carboxylase: pyc (ACM1PH_04535).
